# Glycolysis / Gluconeogenesis - Staphylococcus aureus subsp. aureus ST228/10497 (MRSA)
KEGG pathway sauj00010
Organism: Staphylococcus aureus subsp. aureus ST228/10497 (MRSA) (Prokaryotes > Bacteria > Bacilli > Staphylococcus)
Derived from the reference map by orthology, which does not show that the pathway is active here.
Class: Metabolism > Carbohydrate metabolism

Glycolysis is the process of converting glucose into pyruvate and generating small amounts of ATP (energy) and NADH (reducing power). It is a central pathway that produces important precursor metabolites: six-carbon compounds of glucose-6P and fructose-6P and three-carbon compounds of glycerone-P, glyceraldehyde-3P, glycerate-3P, phosphoenolpyruvate, and pyruvate. Acetyl-CoA, another important precursor metabolite, is produced by oxidative decarboxylation of pyruvate. When the enzyme genes of this pathway are examined in completely sequenced genomes, the reaction steps of three-carbon compounds from glycerone-P to pyruvate form a conserved core module, which is found in almost all organisms and which sometimes contains operon structures in bacterial genomes. Gluconeogenesis is a synthesis pathway of glucose from noncarbohydrate precursors. It is essentially a reversal of glycolysis with minor variations of alternative paths.

Glycolysis (Embden-Meyerhof pathway), glucose => pyruvate (module M00001, complete in this genome)
1) alpha-D-Glucose => alpha-D-Glucose 6-phosphate. ATP + alpha-D-Glucose <=> ADP + alpha-D-Glucose 6-phosphate (R01786, EC 2.7.1.2). Catalysed by glucokinase: glcK (SAI2T2_1011240).
2) alpha-D-Glucose 6-phosphate <=> D-Fructose 6-phosphate (R13199, EC 5.3.1.9). Catalysed by glucose-6-phosphate isomerase: SAI2T2_1006750.
3) D-Fructose 6-phosphate => D-Fructose 1,6-bisphosphate. ATP + D-Fructose 6-phosphate <=> ADP + D-Fructose 1,6-bisphosphate (R00756, EC 2.7.1.11). Catalysed by 6-phosphofructokinase 1: pfkA (SAI2T2_1012400).
4) D-Fructose 1,6-bisphosphate <=> Glycerone phosphate + D-Glyceraldehyde 3-phosphate (R01068, EC 4.1.2.13). Catalysed by fructose-bisphosphate aldolase, class I: fda (SAI2T2_1019470); fructose-bisphosphate aldolase, class II: SAI2T2_1015660.
5) Glycerone phosphate <=> D-Glyceraldehyde 3-phosphate. D-Glyceraldehyde 3-phosphate <=> Glycerone phosphate (R01015, EC 5.3.1.1). Catalysed by triosephosphate isomerase (TIM): tpi (SAI2T2_1006100).
6) D-Glyceraldehyde 3-phosphate <=> 3-Phospho-D-glyceroyl phosphate. D-Glyceraldehyde 3-phosphate + Orthophosphate + NAD+ <=> 3-Phospho-D-glyceroyl phosphate + NADH + H+ (R01061, EC 1.2.1.12, 1.2.1.59). Catalysed by glyceraldehyde 3-phosphate dehydrogenase (phosphorylating): gap (SAI2T2_1006080); glyceraldehyde-3-phosphate dehydrogenase (NAD(P)+) (phosphorylating): gapB (SAI2T2_1012290). Alternatively: D-Glyceraldehyde 3-phosphate + Orthophosphate + NADP+ <=> 3-Phospho-D-glyceroyl phosphate + NADPH + H+ (R01063, EC 1.2.1.59). Catalysed by glyceraldehyde-3-phosphate dehydrogenase (NAD(P)+) (phosphorylating): gapB.
7) 3-Phospho-D-glyceroyl phosphate <=> 3-Phospho-D-glycerate. ATP + 3-Phospho-D-glycerate <=> ADP + 3-Phospho-D-glyceroyl phosphate (R01512, EC 2.7.2.3). Catalysed by phosphoglycerate kinase: pgk (SAI2T2_1006090).
8) 3-Phospho-D-glycerate <=> 2-Phospho-D-glycerate. 2-Phospho-D-glycerate <=> 3-Phospho-D-glycerate (R01518, EC 5.4.2.11, 5.4.2.12). Catalysed by 2,3-bisphosphoglycerate-dependent phosphoglycerate mutase: SAI2T2_1002850, gpm (SAI2T2_1017920); 2,3-bisphosphoglycerate-independent phosphoglycerate mutase: pgm (SAI2T2_1006110).
9) 2-Phospho-D-glycerate <=> Phosphoenolpyruvate. 2-Phospho-D-glycerate <=> Phosphoenolpyruvate + H2O (R00658, EC 4.2.1.11). Catalysed by enolase 1/2/3: eno (SAI2T2_1006120).
10) Phosphoenolpyruvate => Pyruvate. ATP + Pyruvate <=> ADP + Phosphoenolpyruvate (R00200, EC 2.7.1.40). Catalysed by pyruvate kinase: pykA (SAI2T2_1012390).

Gluconeogenesis, oxaloacetate => fructose-6P (module M00003, complete in this genome)
1) Oxaloacetate => Phosphoenolpyruvate. ATP + Oxaloacetate <=> ADP + Phosphoenolpyruvate + CO2 (R00341, EC 4.1.1.49). Catalysed by phosphoenolpyruvate carboxykinase (ATP): pckA (SAI2T2_1013140).
2) Phosphoenolpyruvate <=> 2-Phospho-D-glycerate. Reaction R00658 (eno), as in step 9 of module M00001.
3) 2-Phospho-D-glycerate <=> 3-Phospho-D-glycerate. Reaction R01518 (SAI2T2_1002850, gpm, pgm), as in step 8 of module M00001.
4) 3-Phospho-D-glycerate <=> 3-Phospho-D-glyceroyl phosphate. Reaction R01512 (pgk), as in step 7 of module M00001.
5) 3-Phospho-D-glyceroyl phosphate <=> D-Glyceraldehyde 3-phosphate. Reaction R01061 (gap, gapB), as in step 6 of module M00001. Alternatively: Reaction R01063 (gapB), as in step 6 of module M00001.
6) D-Glyceraldehyde 3-phosphate <=> Glycerone phosphate. Reaction R01015 (tpi), as in step 5 of module M00001.
7) Glycerone phosphate + D-Glyceraldehyde 3-phosphate <=> D-Fructose 1,6-bisphosphate. Reaction R01068 (fda, SAI2T2_1015660), as in step 4 of module M00001.
8) D-Fructose 1,6-bisphosphate => D-Fructose 6-phosphate. D-Fructose 1,6-bisphosphate + H2O <=> D-Fructose 6-phosphate + Orthophosphate (R00762, EC 3.1.3.11). Catalysed by fructose-1,6-bisphosphatase III: fbp (SAI2T2_1018740).

Pyruvate oxidation, pyruvate => acetyl-CoA (module M00307, complete in this genome)
1) Pyruvate + Thiamin diphosphate => 2-(alpha-Hydroxyethyl)thiamine diphosphate. Pyruvate + Thiamin diphosphate <=> 2-(alpha-Hydroxyethyl)thiamine diphosphate + CO2 (R00014, EC 1.2.4.1). Catalysed by pyruvate dehydrogenase E1 component subunit alpha: SAI2T2_1007780; pyruvate dehydrogenase E1 component subunit beta: pdhB (SAI2T2_1007790).
2) 2-(alpha-Hydroxyethyl)thiamine diphosphate + Enzyme N6-(lipoyl)lysine <=> [Dihydrolipoyllysine-residue acetyltransferase] S-acetyldihydrolipoyllysine + Thiamin diphosphate (R03270, EC 1.2.4.1). Catalysed by pyruvate dehydrogenase E1 component subunit alpha: SAI2T2_1007780; pyruvate dehydrogenase E1 component subunit beta: pdhB.
3) [Dihydrolipoyllysine-residue acetyltransferase] S-acetyldihydrolipoyllysine <=> Acetyl-CoA + Enzyme N6-(dihydrolipoyl)lysine. Acetyl-CoA + Enzyme N6-(dihydrolipoyl)lysine <=> CoA + [Dihydrolipoyllysine-residue acetyltransferase] S-acetyldihydrolipoyllysine (R02569, EC 2.3.1.12). Catalysed by pyruvate dehydrogenase E2 component (dihydrolipoyllysine-residue acetyltransferase): pdhC (SAI2T2_1007800).
Alternative to steps 1-3: Pyruvate => Acetyl-CoA. Pyruvate + CoA + NAD+ <=> Acetyl-CoA + CO2 + NADH + H+ (R00209, EC 1.2.1.104). Catalysed by pyruvate dehydrogenase E1 component subunit alpha: SAI2T2_1007780; pyruvate dehydrogenase E1 component subunit beta: pdhB; dihydrolipoyl dehydrogenase: pdhD (SAI2T2_1007810), SAI2T2_1011060; pyruvate dehydrogenase E2 component (dihydrolipoyllysine-residue acetyltransferase): pdhC. Alternatively: 2 Reduced ferredoxin + Acetyl-CoA + CO2 + 2 H+ <=> 2 Oxidized ferredoxin + Pyruvate + CoA (R01196, EC 1.2.7.11). Catalysed by 2-oxoglutarate/2-oxoacid ferredoxin oxidoreductase subunit alpha: SAI2T2_1009290; 2-oxoglutarate/2-oxoacid ferredoxin oxidoreductase subunit beta: SAI2T2_1009300.
4) Enzyme N6-(dihydrolipoyl)lysine <=> Enzyme N6-(lipoyl)lysine. Enzyme N6-(dihydrolipoyl)lysine + NAD+ <=> Enzyme N6-(lipoyl)lysine + NADH + H+ (R07618, EC 1.8.1.4). Catalysed by dihydrolipoyl dehydrogenase: pdhD, SAI2T2_1011060.

Further reactions
alpha-D-Glucose <=> beta-D-Glucose (R01602, EC 5.1.3.3). Catalysed by aldose 1-epimerase: SAI2T2_1017320.
beta-D-Glucose => beta-D-Glucose 6-phosphate. ATP + beta-D-Glucose <=> ADP + beta-D-Glucose 6-phosphate (R01600, EC 2.7.1.2). Catalysed by glucokinase: glcK.
alpha-D-Glucose 6-phosphate <=> beta-D-Glucose 6-phosphate (R02739, EC 5.3.1.9). Catalysed by glucose-6-phosphate isomerase: SAI2T2_1006750.
alpha-D-Glucose 6-phosphate <=> beta-D-Fructose 6-phosphate (R02740, EC 5.3.1.9). Catalysed by glucose-6-phosphate isomerase: SAI2T2_1006750.
Acetate => Acetyl-CoA. ATP + Acetate + CoA <=> AMP + Diphosphate + Acetyl-CoA (R00235, EC 6.2.1.1). Catalysed by acetyl-CoA synthetase: acs (SAI2T2_1012720), SAI2T2_1019490.
Acetaldehyde <=> Acetate. Acetaldehyde + NAD+ + H2O <=> Acetate + NADH + H+ (R00710, EC 1.2.1.3). Catalysed by aldehyde dehydrogenase (NAD+): SAI2T2_1001200, aldA (SAI2T2_1015640).
(S)-Lactate <=> Pyruvate. (S)-Lactate + NAD+ <=> Pyruvate + NADH + H+ (R00703, EC 1.1.1.27). Catalysed by L-lactate dehydrogenase: ldh (SAI2T2_1001840), ldh2 (SAI2T2_1019440).
Ethanol <=> Acetaldehyde. Ethanol + NAD+ <=> Acetaldehyde + NADH + H+ (R00754, EC 1.1.1.1). Catalysed by acetaldehyde dehydrogenase / alcohol dehydrogenase: adhE (SAI2T2_1001030); alcohol dehydrogenase, propanol-preferring: SAI2T2_1004690.
D-Glucose 1-phosphate <=> alpha-D-Glucose 6-phosphate (R00959, EC 5.4.2.2). Catalysed by phosphoglucomutase: SAI2T2_1018560.
D-Glucose => alpha-D-Glucose 6-phosphate. Protein N(pi)-phospho-L-histidine + D-Glucose <=> Protein histidine + alpha-D-Glucose 6-phosphate (R02738, EC 2.7.1.199). Catalysed by sugar PTS system EIIA component: SAI2T2_1010300; maltose/glucose PTS system EIICB component: SAI2T2_1001850; glucose PTS system EIICBA or EIICB component: ptsG (SAI2T2_1001390), glcB (SAI2T2_1018910).
Salicin => Salicin 6-phosphate. Protein N(pi)-phospho-L-histidine + Salicin <=> Protein histidine + Salicin 6-phosphate (R04394, EC 2.7.1.-). Catalysed by sugar PTS system EIIA component: SAI2T2_1010300.
Salicin 6-phosphate => beta-D-Glucose 6-phosphate. Salicin 6-phosphate + H2O <=> Salicyl alcohol + beta-D-Glucose 6-phosphate (R05134, EC 3.2.1.86). Catalysed by 6-phospho-beta-glucosidase: bglA (SAI2T2_1002060).
Arbutin => Arbutin 6-phosphate. Protein N(pi)-phospho-L-histidine + Arbutin <=> Protein histidine + Arbutin 6-phosphate (R05132, EC 2.7.1.-). Catalysed by sugar PTS system EIIA component: SAI2T2_1010300.
Arbutin 6-phosphate => beta-D-Glucose 6-phosphate. Arbutin 6-phosphate + H2O <=> Hydroquinone + beta-D-Glucose 6-phosphate (R05133, EC 3.2.1.86). Catalysed by 6-phospho-beta-glucosidase: bglA.

Modules complete in this genome
Glycolysis, core module involving three-carbon compounds (M00002)
Gluconeogenesis, oxaloacetate => fructose-6P (M00003)
Glycolysis (Embden-Meyerhof pathway), glucose => pyruvate (M00001)
Pyruvate oxidation, pyruvate => acetyl-CoA (M00307)
